Purine metabolism - Polaromonas sp. Pch-P
KEGG pathway poo00230
Organism: Polaromonas sp. Pch-P (Prokaryotes > Bacteria > Betaproteobacteria > Polaromonas)
Projected from a reference pathway through KEGG orthologs, so not all of it need apply to this organism.
Class: Metabolism > Nucleotide metabolism

De novo purine biosynthesis, PRPP + glutamine => IMP (module M00048, complete in this genome)
1. 5-Phospho-alpha-D-ribose 1-diphosphate + L-Glutamine => 5-Phosphoribosylamine. 5-Phosphoribosylamine + Diphosphate + L-Glutamate <=> L-Glutamine + 5-Phospho-alpha-D-ribose 1-diphosphate + H2O (R01072, EC 2.4.2.14). Catalysed by amidophosphoribosyltransferase: purF (F7R28_08620).
2. 5-Phosphoribosylamine => 5'-Phosphoribosylglycinamide. ATP + 5-Phosphoribosylamine + Glycine <=> ADP + Orthophosphate + 5'-Phosphoribosylglycinamide (R04144, EC 6.3.4.13). Catalysed by phosphoribosylamine---glycine ligase: purD (F7R28_13275).
3. 5'-Phosphoribosylglycinamide => 5'-Phosphoribosyl-N-formylglycinamide. 10-Formyltetrahydrofolate + 5'-Phosphoribosylglycinamide <=> Tetrahydrofolate + 5'-Phosphoribosyl-N-formylglycinamide (R04325, EC 2.1.2.2). Catalysed by phosphoribosylglycinamide formyltransferase 1: F7R28_19130. Alternatively: Formate + ATP + 5'-Phosphoribosylglycinamide <=> ADP + Orthophosphate + 5'-Phosphoribosyl-N-formylglycinamide (R06974, EC 6.3.1.21). Catalysed by phosphoribosylglycinamide formyltransferase 2: purT (F7R28_05260).
4. 5'-Phosphoribosyl-N-formylglycinamide => 2-(Formamido)-N1-(5'-phosphoribosyl)acetamidine. ATP + 5'-Phosphoribosyl-N-formylglycinamide + L-Glutamine + H2O <=> ADP + Orthophosphate + 2-(Formamido)-N1-(5'-phosphoribosyl)acetamidine + L-Glutamate (R04463, EC 6.3.5.3). Catalysed by phosphoribosylformylglycinamidine synthase: purL (F7R28_13470).
5. 2-(Formamido)-N1-(5'-phosphoribosyl)acetamidine => Aminoimidazole ribotide. ATP + 2-(Formamido)-N1-(5'-phosphoribosyl)acetamidine <=> ADP + Orthophosphate + Aminoimidazole ribotide (R04208, EC 6.3.3.1). Catalysed by phosphoribosylformylglycinamidine cyclo-ligase: F7R28_18005.
6. Aminoimidazole ribotide => 5-Carboxyamino-1-(5-phospho-D-ribosyl)imidazole. ATP + Aminoimidazole ribotide + HCO3- <=> ADP + Orthophosphate + 5-Carboxyamino-1-(5-phospho-D-ribosyl)imidazole (R07404, EC 6.3.4.18). Catalysed by 5-(carboxyamino)imidazole ribonucleotide synthase: F7R28_01360.
7. 5-Carboxyamino-1-(5-phospho-D-ribosyl)imidazole <=> 1-(5-Phospho-D-ribosyl)-5-amino-4-imidazolecarboxylate (R07405, EC 5.4.99.18). Catalysed by 5-(carboxyamino)imidazole ribonucleotide mutase: purE (F7R28_01365).
8. 1-(5-Phospho-D-ribosyl)-5-amino-4-imidazolecarboxylate <=> 1-(5'-Phosphoribosyl)-5-amino-4-(N-succinocarboxamide)-imidazole. ATP + 1-(5-Phospho-D-ribosyl)-5-amino-4-imidazolecarboxylate + L-Aspartate <=> ADP + Orthophosphate + 1-(5'-Phosphoribosyl)-5-amino-4-(N-succinocarboxamide)-imidazole (R04591, EC 6.3.2.6). Catalysed by phosphoribosylaminoimidazole-succinocarboxamide synthase: F7R28_01380.
9. 1-(5'-Phosphoribosyl)-5-amino-4-(N-succinocarboxamide)-imidazole <=> 1-(5'-Phosphoribosyl)-5-amino-4-imidazolecarboxamide. 1-(5'-Phosphoribosyl)-5-amino-4-(N-succinocarboxamide)-imidazole <=> Fumarate + 1-(5'-Phosphoribosyl)-5-amino-4-imidazolecarboxamide (R04559, EC 4.3.2.2). Catalysed by adenylosuccinate lyase: purB (F7R28_01635).
10. 1-(5'-Phosphoribosyl)-5-amino-4-imidazolecarboxamide => 1-(5'-Phosphoribosyl)-5-formamido-4-imidazolecarboxamide. 10-Formyltetrahydrofolate + 1-(5'-Phosphoribosyl)-5-amino-4-imidazolecarboxamide <=> Tetrahydrofolate + 1-(5'-Phosphoribosyl)-5-formamido-4-imidazolecarboxamide (R04560, EC 2.1.2.3). Catalysed by phosphoribosylaminoimidazolecarboxamide formyltransferase / IMP cyclohydrolase: purH (F7R28_06830).
11. 1-(5'-Phosphoribosyl)-5-formamido-4-imidazolecarboxamide <=> IMP. IMP + H2O <=> 1-(5'-Phosphoribosyl)-5-formamido-4-imidazolecarboxamide (R01127, EC 3.5.4.10). Catalysed by phosphoribosylaminoimidazolecarboxamide formyltransferase / IMP cyclohydrolase: purH.

Adenine ribonucleotide degradation, AMP => Urate (module M00958, complete in this genome)
1. AMP => IMP. Reaction R00181. No gene is listed for this step.
2. IMP => Inosine. IMP + H2O <=> Inosine + Orthophosphate (R01126, EC 3.1.3.5). Catalysed by 5'-nucleotidase: F7R28_07430, F7R28_20610; 5'/3'-nucleotidase: surE (F7R28_15815).
3. From the substrate of step 1: AMP => Adenosine. AMP + H2O <=> Adenosine + Orthophosphate (R00183, EC 3.1.3.5). Catalysed by 5'-nucleotidase: F7R28_07430, F7R28_20610; 5'/3'-nucleotidase: surE.
4. Adenosine => Inosine. Adenosine + H2O <=> Inosine + Ammonia (R01560, EC 3.5.4.4). Catalysed by purine-nucleoside/S-methyl-5'-thioadenosine phosphorylase / adenosine deaminase: pgeF (F7R28_11050).
5. Inosine <=> Hypoxanthine. Inosine + Orthophosphate <=> Hypoxanthine + alpha-D-Ribose 1-phosphate (R01863, EC 2.4.2.1). Catalysed by purine-nucleoside/S-methyl-5'-thioadenosine phosphorylase / adenosine deaminase: pgeF; purine/pyrimidine-nucleoside phosphorylase: F7R28_08575.
6. Hypoxanthine => Xanthine. Hypoxanthine + NAD+ + H2O <=> Xanthine + NADH + H+ (R01768, EC 1.17.1.4). Catalysed by xanthine dehydrogenase YagR molybdenum-binding subunit: F7R28_20680; xanthine dehydrogenase YagS FAD-binding subunit: F7R28_20675; xanthine dehydrogenase small subunit: xdhA (F7R28_08245); xanthine dehydrogenase large subunit: xdhB (F7R28_08240); xanthine dehydrogenase YagT iron-sulfur-binding subunit: paoA (F7R28_20670).
7. Xanthine => Urate. Xanthine + NAD+ + H2O <=> Urate + NADH + H+ (R02103, EC 1.17.1.4). Catalysed by xanthine dehydrogenase YagR molybdenum-binding subunit: F7R28_20680; xanthine dehydrogenase YagS FAD-binding subunit: F7R28_20675; xanthine dehydrogenase small subunit: xdhA; xanthine dehydrogenase large subunit: xdhB; xanthine dehydrogenase YagT iron-sulfur-binding subunit: paoA.

Guanine ribonucleotide biosynthesis, IMP => GDP,GTP (module M00050, complete in this genome)
1. IMP => Xanthosine 5'-phosphate. IMP + NAD+ + H2O <=> Xanthosine 5'-phosphate + NADH + H+ (R01130, EC 1.1.1.205). Catalysed by IMP dehydrogenase: guaB (F7R28_14145).
2. Xanthosine 5'-phosphate => GMP. ATP + Xanthosine 5'-phosphate + Ammonia <=> AMP + Diphosphate + GMP (R01230, EC 6.3.5.2). Catalysed by GMP synthase (glutamine-hydrolysing): guaA (F7R28_14140). Alternatively: ATP + Xanthosine 5'-phosphate + L-Glutamine + H2O <=> AMP + Diphosphate + GMP + L-Glutamate (R01231, EC 6.3.5.2). Catalysed by GMP synthase (glutamine-hydrolysing): guaA.
3. GMP <=> GDP. ATP + GMP <=> ADP + GDP (R00332, EC 2.7.4.8). Catalysed by guanylate kinase: F7R28_07545.
4. GDP <=> GTP. ATP + GDP <=> ADP + GTP (R00330, EC 2.7.4.6). Catalysed by nucleoside-diphosphate kinase: F7R28_12510.

Adenine ribonucleotide biosynthesis, IMP => ADP,ATP (module M00049, complete in this genome)
1. IMP => N6-(1,2-Dicarboxyethyl)-AMP. GTP + IMP + L-Aspartate <=> GDP + Orthophosphate + N6-(1,2-Dicarboxyethyl)-AMP (R01135, EC 6.3.4.4). Catalysed by adenylosuccinate synthase: F7R28_12585.
2. N6-(1,2-Dicarboxyethyl)-AMP => AMP. N6-(1,2-Dicarboxyethyl)-AMP <=> Fumarate + AMP (R01083, EC 4.3.2.2). Catalysed by adenylosuccinate lyase: purB.
3. AMP <=> ADP. ATP + AMP <=> 2 ADP (R00127, EC 2.7.4.3). Catalysed by adenylate kinase: F7R28_13005.
4. ADP <=> ATP. ATP + NDP <=> ADP + Nucleoside triphosphate (R00331, EC 2.7.4.6). Catalysed by nucleoside-diphosphate kinase: F7R28_12510.

Deoxyribonucleotide biosynthesis, ADP/GDP/CDP/UDP => dATP/dGTP/dCTP/dUTP (module M00053, complete in this genome)
1. ADP => dADP. dADP + Thioredoxin disulfide + H2O <=> Thioredoxin + ADP (R02017, EC 1.17.4.1). Catalysed by ribonucleoside-diphosphate reductase alpha chain: F7R28_06690; ribonucleoside-diphosphate reductase beta chain: F7R28_06685.
2. dADP <=> dATP. ATP + dADP <=> ADP + dATP (R01137, EC 2.7.4.6). Catalysed by nucleoside-diphosphate kinase: F7R28_12510.
3. New starting compound: GDP => dGDP. dGDP + Thioredoxin disulfide + H2O <=> GDP + Thioredoxin (R02019, EC 1.17.4.1). Catalysed by ribonucleoside-diphosphate reductase alpha chain: F7R28_06690; ribonucleoside-diphosphate reductase beta chain: F7R28_06685.
4. dGDP <=> dGTP. ATP + dGDP <=> ADP + dGTP (R01857, EC 2.7.4.6). Catalysed by nucleoside-diphosphate kinase: F7R28_12510.
5. New starting compound: CDP => dCDP. dCDP + Thioredoxin disulfide + H2O <=> Thioredoxin + CDP (R02024, EC 1.17.4.1). Catalysed by ribonucleoside-diphosphate reductase alpha chain: F7R28_06690; ribonucleoside-diphosphate reductase beta chain: F7R28_06685.
6. dCDP => dCTP. ATP + dCDP <=> ADP + dCTP (R02326, EC 2.7.4.6). Catalysed by nucleoside-diphosphate kinase: F7R28_12510.
7. New starting compound: UDP => dUDP. dUDP + Thioredoxin disulfide + H2O <=> Thioredoxin + UDP (R02018, EC 1.17.4.1). Catalysed by ribonucleoside-diphosphate reductase alpha chain: F7R28_06690; ribonucleoside-diphosphate reductase beta chain: F7R28_06685.
8. dUDP => dUTP. ATP + dUDP <=> ADP + dUTP (R02331, EC 2.7.4.6). Catalysed by nucleoside-diphosphate kinase: F7R28_12510.

Guanine ribonucleotide degradation, GMP => Urate (module M00959, complete in this genome)
1. GMP => Guanosine. GMP + H2O <=> Guanosine + Orthophosphate (R01227, EC 3.1.3.5). Catalysed by 5'-nucleotidase: F7R28_07430, F7R28_20610; 5'/3'-nucleotidase: surE.
2. Guanosine <=> Guanine. Guanosine + Orthophosphate <=> Guanine + alpha-D-Ribose 1-phosphate (R02147, EC 2.4.2.1). Catalysed by purine-nucleoside/S-methyl-5'-thioadenosine phosphorylase / adenosine deaminase: pgeF; purine/pyrimidine-nucleoside phosphorylase: F7R28_08575.
3. Guanine => Xanthine. Guanine + H2O <=> Xanthine + Ammonia (R01676, EC 3.5.4.3). Catalysed by guanine deaminase: guaD (F7R28_08295).
4. Xanthine => Urate. Reaction R02103 (F7R28_20680, F7R28_20675, xdhA, xdhB, paoA), as in step 7 of module M00958.

Purine degradation, xanthine => urea (module M00546, partly present)
1. Xanthine => Urate. Reaction R02103 (F7R28_20680, F7R28_20675, xdhA, xdhB, paoA), as in step 7 of module M00958.
2. Urate => 5-Hydroxyisourate. Reaction R02106 or R09514. No gene is listed for this step.
3. 5-Hydroxyisourate => 5-Hydroxy-2-oxo-4-ureido-2,5-dihydro-1H-imidazole-5-carboxylate. 5-Hydroxyisourate + H2O <=> 5-Hydroxy-2-oxo-4-ureido-2,5-dihydro-1H-imidazole-5-carboxylate (R06601, EC 3.5.2.17). Catalysed by 5-hydroxyisourate hydrolase: uraH (F7R28_08160).
4. 5-Hydroxy-2-oxo-4-ureido-2,5-dihydro-1H-imidazole-5-carboxylate => (S)-Allantoin. 5-Hydroxy-2-oxo-4-ureido-2,5-dihydro-1H-imidazole-5-carboxylate <=> (S)-Allantoin + CO2 (R06604, EC 4.1.1.97). Catalysed by 2-oxo-4-hydroxy-4-carboxy-5-ureidoimidazoline decarboxylase: uraD (F7R28_07910).
5. (S)-Allantoin <=> Allantoate. (S)-Allantoin + H2O <=> Allantoate (R02425, EC 3.5.2.5). Catalysed by allantoinase: puuE (F7R28_08150).
6. Allantoate <=> Urea. Reaction R02422. No gene is listed for this step.

Further reactions
  D-Ribose 5-phosphate => 5-Phospho-alpha-D-ribose 1-diphosphate. ATP + D-Ribose 5-phosphate <=> AMP + 5-Phospho-alpha-D-ribose 1-diphosphate (R01049, EC 2.7.6.1). Catalysed by ribose-phosphate pyrophosphokinase: prs (F7R28_07300).
  1-(5'-Phosphoribosyl)-5-amino-4-imidazolecarboxamide <=> 5-Amino-4-imidazolecarboxyamide. 1-(5'-Phosphoribosyl)-5-amino-4-imidazolecarboxamide + Diphosphate <=> 5-Amino-4-imidazolecarboxyamide + 5-Phospho-alpha-D-ribose 1-diphosphate (R04378, EC 2.4.2.7). Catalysed by adenine phosphoribosyltransferase: F7R28_02590.
  AMP => Adenine. AMP + H2O <=> Adenine + D-Ribose 5-phosphate (R00182, EC 3.2.2.4). Catalysed by AMP nucleosidase: F7R28_05275.
  Adenine => Hypoxanthine. Adenine + H2O <=> Hypoxanthine + Ammonia (R01244, EC 3.5.4.2). Catalysed by adenine deaminase: F7R28_08275.
  dAMP <=> dADP. ATP + dAMP <=> ADP + dADP (R01547, EC 2.7.4.3). Catalysed by adenylate kinase: F7R28_13005.
  dAMP <=> Deoxyadenosine. dAMP + H2O <=> Deoxyadenosine + Orthophosphate (R02088, EC 3.1.3.5). Catalysed by 5'-nucleotidase: F7R28_07430, F7R28_20610; 5'/3'-nucleotidase: surE.
  AMP <=> Adenine. AMP + Diphosphate <=> Adenine + 5-Phospho-alpha-D-ribose 1-diphosphate (R00190, EC 2.4.2.7). Catalysed by adenine phosphoribosyltransferase: F7R28_02590.
  Adenosine <=> AMP. ATP + Adenosine <=> ADP + AMP (R00185, EC 2.7.1.20). Catalysed by adenosine kinase: F7R28_06670.
  Adenosine <=> Adenine. Adenosine + Orthophosphate <=> Adenine + alpha-D-Ribose 1-phosphate (R01561, EC 2.4.2.1). Catalysed by purine-nucleoside/S-methyl-5'-thioadenosine phosphorylase / adenosine deaminase: pgeF; purine/pyrimidine-nucleoside phosphorylase: F7R28_08575.
  Xanthosine 5'-phosphate => Xanthosine. Xanthosine 5'-phosphate + H2O <=> Xanthosine + Orthophosphate (R02719, EC 3.1.3.5). Catalysed by 5'-nucleotidase: F7R28_07430, F7R28_20610; 5'/3'-nucleotidase: surE.
  Xanthosine <=> Xanthine. Xanthosine + Orthophosphate <=> Xanthine + alpha-D-Ribose 1-phosphate (R02297, EC 2.4.2.1). Catalysed by purine/pyrimidine-nucleoside phosphorylase: F7R28_08575.
  Urea => HCO3- + Ammonia. Urea + 2 H2O <=> HCO3- + 2 Ammonia (R13420, EC 3.5.1.5). Catalysed by urease subunit alpha: ureC (F7R28_07615); urease subunit beta: F7R28_07620; urease subunit gamma: F7R28_07630.
  P1,P4-Bis(5'-adenosyl)tetraphosphate => ADP. P1,P4-Bis(5'-adenosyl)tetraphosphate + H2O <=> 2 ADP (R00125, EC 3.6.1.41). Catalysed by bis(5'-nucleosyl)-tetraphosphatase (symmetrical): F7R28_08410.
  ATP => 3',5'-Cyclic AMP. ATP <=> 3',5'-Cyclic AMP + Diphosphate (R00089, EC 4.6.1.1). Catalysed by adenylate cyclase: F7R28_00330, F7R28_00940, F7R28_01775, F7R28_07120, F7R28_14090.
  GMP => IMP. IMP + Ammonia + NADP+ <=> GMP + NADPH + H+ (R01134, EC 1.7.1.7). Catalysed by GMP reductase: F7R28_08950.
  dGTP => dGMP. dGTP + H2O <=> dGMP + Diphosphate (R01855, EC 3.6.1.-). Catalysed by XTP/dITP diphosphohydrolase: rdgB (F7R28_07570).
  dGMP <=> Deoxyguanosine. dGMP + H2O <=> Deoxyguanosine + Orthophosphate (R01968, EC 3.1.3.5). Catalysed by 5'-nucleotidase: F7R28_07430, F7R28_20610; 5'/3'-nucleotidase: surE.
  dGMP <=> dGDP. ATP + dGMP <=> ADP + dGDP (R02090, EC 2.7.4.8). Catalysed by guanylate kinase: F7R28_07545.
  N6-Succino-2-amino-2'-deoxyadenylate => dZMP. N6-Succino-2-amino-2'-deoxyadenylate <=> dZMP + Fumarate (R12851, EC 4.3.2.2). Catalysed by adenylosuccinate lyase: purB.
  dZMP => dZDP. dZMP + ATP <=> dZDP + ADP (R12852, EC 2.7.4.8). Catalysed by guanylate kinase: F7R28_07545.
  dZDP => dZTP. dZDP + ATP <=> dZTP + ADP (R12853, EC 2.7.4.6). Catalysed by nucleoside-diphosphate kinase: F7R28_12510.
  dGTP => Deoxyguanosine. dGTP + H2O <=> Deoxyguanosine + Triphosphate (R01856, EC 3.1.5.1). Catalysed by dGTPase: F7R28_20360.
  GTP => Guanosine 3'-diphosphate 5'-triphosphate. ATP + GTP <=> AMP + Guanosine 3'-diphosphate 5'-triphosphate (R00429, EC 2.7.6.5). Catalysed by GTP pyrophosphokinase: F7R28_11945; GTP diphosphokinase / guanosine-3',5'-bis(diphosphate) 3'-diphosphatase: F7R28_07535.
  Guanosine 3'-diphosphate 5'-triphosphate <=> Guanosine 3',5'-bis(diphosphate). Guanosine 3'-diphosphate 5'-triphosphate + H2O <=> Guanosine 3',5'-bis(diphosphate) + Orthophosphate (R03409, EC 3.6.1.11, 3.6.1.40). Catalysed by exopolyphosphatase / guanosine-5'-triphosphate,3'-diphosphate pyrophosphatase: ppx (F7R28_15140).
  Guanosine 3',5'-bis(diphosphate) <=> GDP. Guanosine 3',5'-bis(diphosphate) + H2O <=> GDP + Diphosphate (R00336, EC 3.1.7.2). Catalysed by GTP diphosphokinase / guanosine-3',5'-bis(diphosphate) 3'-diphosphatase: F7R28_07535.
  GTP => 3',5'-Cyclic GMP. GTP <=> 3',5'-Cyclic GMP + Diphosphate (R00434, EC 4.6.1.1). Catalysed by adenylate cyclase: F7R28_00330, F7R28_00940, F7R28_01775, F7R28_07120, F7R28_14090.
  IDP <=> ITP. ATP + IDP <=> ADP + ITP (R00722, EC 2.7.4.6). Catalysed by nucleoside-diphosphate kinase: F7R28_12510.
  ITP => IMP. ITP + H2O <=> IMP + Diphosphate (R00720, EC 3.6.1.66). Catalysed by XTP/dITP diphosphohydrolase: rdgB.
  ADP-ribose => D-Ribose 5-phosphate. ADP-ribose + H2O <=> AMP + D-Ribose 5-phosphate (R01054, EC 3.6.1.13, 3.6.1.-). Catalysed by ADP-ribose diphosphatase: F7R28_16775.
  XTP => Xanthosine 5'-phosphate. XTP + H2O <=> Xanthosine 5'-phosphate + Diphosphate (R02720, EC 3.6.1.66). Catalysed by XTP/dITP diphosphohydrolase: rdgB.
  dIDP <=> dITP. ATP + dIDP <=> ADP + dITP (R03530, EC 2.7.4.6). Catalysed by nucleoside-diphosphate kinase: F7R28_12510.
  dITP => 2'-Deoxyinosine 5'-phosphate. dITP + H2O <=> 2'-Deoxyinosine 5'-phosphate + Diphosphate (R03531, EC 3.6.1.66). Catalysed by XTP/dITP diphosphohydrolase: rdgB.
  3'-AMP => Adenosine. 3'-AMP + H2O <=> Adenosine + Orthophosphate (R01562, EC 3.1.3.6). Catalysed by 5'/3'-nucleotidase: surE.
  Guanosine 3'-phosphate => Guanosine. Guanosine 3'-phosphate + H2O <=> Guanosine + Orthophosphate (R02148, EC 3.1.3.6). Catalysed by 5'/3'-nucleotidase: surE.
  Sulfate => Adenylyl sulfate. ATP + Sulfate <=> Diphosphate + Adenylyl sulfate (R00529, EC 2.7.7.4). Catalysed by sulfate adenylyltransferase subunit 1: F7R28_14735; sulfate adenylyltransferase subunit 2: cysD (F7R28_14730).

Modules complete in this genome
  De novo purine biosynthesis, PRPP + glutamine => IMP (M00048)
  Adenine ribonucleotide biosynthesis, IMP => ADP,ATP (M00049)
  Guanine ribonucleotide biosynthesis, IMP => GDP,GTP (M00050)
  Deoxyribonucleotide biosynthesis, ADP/GDP/CDP/UDP => dATP/dGTP/dCTP/dUTP (M00053)
  PRPP biosynthesis, ribose-5P => PRPP (M00005)
  Guanine ribonucleotide degradation, GMP => Urate (M00959)
  Adenine ribonucleotide degradation, AMP => Urate (M00958)
